ubiquinol-8 biosynthesis (eukaryotic) in Clostridium sp. CAG:571
Subsystem of 1262822.0 (lanl/friendlyNets), a genome-scale metabolic model of Clostridium sp. CAG:571. It holds 3 reactions.
The model file names no subsystems; reactions are grouped by the subsystem or pathway that their identifiers have in BiGG, VMH, KEGG or MetaCyc, so a group may be only a fragment of its pathway.

reaction | equation | compartment | EC | gene rule | PMID
RXN-9277 | NADPH + O2 + H+ + 3-Octaprenyl-4-hydroxybenzoate -> 3,4-dihydroxy-5-all-trans-octaprenylbenzoate + H2O + NADP | cytosol | 1.14.13.- | - | -
3-octaprenyl-4,5-dihydroxybenzoate methyltransferase | S-Adenosyl-L-methionine + 3,4-dihydroxy-5-all-trans-octaprenylbenzoate -> S-Adenosyl-homocysteine + H+ + 3-(3,7,11,15,19,23-octamethyltetracosa-2,6,10,14,18,22-hexaenyl) -4-hydroxy-5-methoxy-benzoic acid | cytosol | 2.1.1.114 | - | -
RXN-9283 | 3-(3,7,11,15,19,23-octamethyltetracosa-2,6,10,14,18,22-hexaenyl) -4-hydroxy-5-methoxy-benzoic acid + H+ -> CO2 + 2-Octaprenyl-6-methoxyphenol | cytosol | 4.1.1.- | - | -